SRR9219824.asm1 (Gibbons-Lab/2021_microbiome_course_data): Butanoate metabolism
Organism: an organism or community that the file does not name
13 reactions and 10 genes.
The model file names no subsystems; reactions are grouped by the subsystem or pathway that their identifiers have in BiGG, VMH, KEGG or MetaCyc, so a group may be only a fragment of its pathway.

1. Alcohol dehydrogenase (butanol) NADP depnedent (ALCD4y), EC 1.1.1.-, 1.1.1.1, 1.1.1.188, 1.1.1.2, 1.1.1.21
   Butanol + NADP+ => Butanal + H+ + NADPH  (cytosol)
   Genes: k141_43_171

2. Butanol synthase (BTS), EC 1.1.1.-
   Butanal + H+ + NADH <=> 1-Butanol + NAD+  (cytosol)
   Genes: k141_20_188 or k141_27_101 or k141_43_171

3. Butanol synthase (NADPH) (BTS_nadph), EC 1.1.1.-, 1.1.1.1, 1.1.1.188, 1.1.1.2, 1.1.1.21
   Butanal + H+ + NADPH => 1-Butanol + NADP+  (cytosol)
   Genes: k141_43_171 or k141_43_83

4. 3-HYDROXYBUTYRATE-DEHYDROGENASE-RXN (BDH), EC 1.1.1.30
   (R)-3-Hydroxybutanoate + NAD+ <=> Acetoacetate + H+ + NADH  (cytosol)
   Genes: k141_20_317

5. BNOCA
   Butanoyl-CoA + H+ + NADPH => Butanal + CoA + NADP+  (cytosol)
   Genes: k141_43_171

6. Butyryl-coA reductase (NADH) (BTCOARx), EC 1.2.1.10, 1.2.1.57, 1.2.1.87
   Butanoyl-CoA + H+ + NADH => Butanal + CoA + NAD+  (cytosol)
   Genes: k141_43_171

7. R R  butanediol dehydrogenase (BTDD_RR), EC 1.1.1.4
   R R 2 3 Butanediol + NAD+ <=> R Acetoin + H+ + NADH  (cytosol)
   Genes: k141_43_173

8. Butyrate kinase (BUTKr), EC 2.7.2.7
   ATP + Butyrate (n-C4:0) <=> ADP + Butanoyl phosphate  (cytosol)

9. Phosphate butyryltransferase (PBUTT), EC 2.3.1.19
   Butanoyl-CoA + Phosphate <=> Butanoyl phosphate + CoA  (cytosol)
   Genes: k141_20_252

10. 3-Hydroxybutanoyl-CoA:NADP+ oxidoreductase (HBCO_nadp), EC 1.1.1.157, 1.1.1.35
   Acetoacetyl-CoA + H+ + NADPH <=> (S)-3-Hydroxybutanoyl-CoA + NADP+  (cytosol)
   Genes: k141_20_239

11. HCO3 equilibration reaction (HCO3E), EC 4.2.1.1
   CO2 + H2O <=> H+ + Bicarbonate  (cytosol)
   Genes: k141_41_37 (can also be spontaneous)

12. HMGL_2
   Hydroxymethylglutaryl CoA => Acetoacetate + Acetyl-CoA  (cytosol)
   Genes: k141_20_239

13. AAAN
   Acetaldehyde + Acetyl-CoA + H+ + NADH <=> S-acetoin + CoA + NAD+  (cytosol)
   Genes: k141_27_149

Genes: k141_27_149, k141_43_171, k141_20_317, k141_43_173, k141_20_188, k141_27_101, k141_43_83, k141_20_239, k141_41_37, k141_20_252